modelGb8_bin50 (Angione-Lab/XTREAM-WP2-metabolic-modelling): Pyruvate metabolism
Organism: an organism or community that the file does not name
5 reactions and 5 genes.
The model file names no subsystems; reactions are grouped by the subsystem or pathway that their identifiers have in BiGG, VMH, KEGG or MetaCyc, so a group may be only a fragment of its pathway.

1. AADb
   Acetate + ATP ⇌ Acetyl-adenylate + Diphosphate  (cytosol)
   Genes: NODE_88717_length_1982_cov_15_552673

2. AADa
   Acetyl-adenylate + Coenzyme A ⇌ Acetyl-CoA + AMP  (cytosol)
   Genes: NODE_88717_length_1982_cov_15_552673

3. Acetyl-CoA synthetase (ACS), EC 6.2.1.1
   Acetate + ATP + Coenzyme A → Acetyl-CoA + AMP + Diphosphate  (cytosol)
   Genes: NODE_64615_length_2447_cov_22_449833 or NODE_7940_length_8244_cov_16_326413 or NODE_88717_length_1982_cov_15_552673

4. D3AIBT
   D-3-Amino-isobutanoate + Pyruvate ⇌ 2-Methyl-3-oxopropanoate + L-Alanine  (cytosol)

5. Sodium transport out via ABC system (NAabcO), EC 3.6.3.15, 3.6.3.7
   ATP [cytosol] + H2O [cytosol] + Sodium [cytosol] → ADP [cytosol] + H+ [cytosol] + Sodium [extracellular space] + Phosphate [cytosol]
   Genes: NODE_133_length_46132_cov_26_024394 and NODE_3625_length_12203_cov_25_134837